One subsystem of bin_084 (David-Lee86/min-com-choc), a genome-scale metabolic model of an organism or community that the file does not name: 7 reactions and 4 genes.

1. NAD+ phosphohydrolase
   NAD+ + H2O => AMP + β-nicotinamide D-ribonucleotide + 2 H+  (cytosol)

2. Nicotinamide D-ribonucleotide phosphoribohydrolase
   β-nicotinamide D-ribonucleotide + H2O => D-ribofuranose 5-phosphate + nicotinamide + H+  (cytosol)

3. Nicotinamide amidohydrolase
   nicotinamide + H2O => ammonium + nicotinate  (cytosol)
   Genes: bin_084_contig1_997246_997902_-

4. Nicotinate D-ribonucleotide:pyrophosphate phosphoribosyltransferase
   nicotinate + 5-phospho-α-D-ribose 1-diphosphate + ATP + H2O => β-nicotinate D-ribonucleotide + diphosphate + ADP + phosphate  (cytosol)
   Genes: bin_084_contig1_423752_425014_+

5. ATP:nicotinamide-nucleotide adenylyltransferase
   β-nicotinate D-ribonucleotide + ATP + H+ => nicotinate adenine dinucleotide + diphosphate  (cytosol)
   Genes: bin_084_contig1_622941_623582_+

6. Deamino-NAD+:ammonia ligase (AMP-forming)
   ammonium + ATP + nicotinate adenine dinucleotide => H+ + AMP + diphosphate + NAD+  (cytosol)
   Genes: bin_084_contig1_135696_136523_+

7. Deamido-NAD+:L-glutamine amido-ligase (AMP-forming)
   ATP + nicotinate adenine dinucleotide + L-glutamine + H2O => H+ + L-glutamate + AMP + diphosphate + NAD+  (cytosol)

Genes: bin_084_contig1_423752_425014_+, bin_084_contig1_997246_997902_-, bin_084_contig1_135696_136523_+, bin_084_contig1_622941_623582_+

Subsystem: NAD salvage pathway I (PNC VI cycle)